One subsystem of AGORA2 Helicobacter pylori India7, a genome-scale metabolic model of Helicobacter pylori India7, version 2.01: 7 reactions and 8 genes.
Reactions are grouped by the subsystem they have in other AGORA2 strains.

- D-Glutamate <-> L-glutamate in the cytoplasm. glutamate racemase (EC 5.1.1.3), encoded by 907238.3.827.peg.
- ATP + L-glutamate + H+ <-> ADP + L-Glutamyl 1-phosphate in the cytoplasm. ATP:L-glutamate 1-phosphotransferase, encoded by HPIN_RS06790 or WP_000880010.1.
- ATP + L-glutamate + Ammonium -> ADP + L-glutamine + H+ + phosphate in the cytoplasm. Glutamine Synthetase (EC 6.3.1.2), encoded by 907238.3.867_18.peg.
- L-glutamate + H+ -> 4-Aminobutanoate + CO2 in the cytoplasm. Glutamate Decarboxylase (EC 4.1.1.15), encoded by WP_001158595.1 or HPIN_RS04855.
- L-glutamate + H2O + NADP+ <-> 2-Oxoglutarate + H+ + NADPH + Ammonium in the cytoplasm. glutamate dehydrogenase (NADP) (EC 1.4.1.4), encoded by 907238.3.1056_8.peg.
- 1-Pyrroline-5-carboxylate + 2 H2O + NAD+ -> L-glutamate + H+ + NADH in the cytoplasm. 1-pyrroline-5-carboxylate dehydrogenase (EC 1.5.1.12), encoded by HPIN_RS00275.
- L-Glutamate 5-semialdehyde + H2O + NAD+ -> L-glutamate + 2 H+ + NADH in the cytoplasm. 1-pyrroline-5-carboxylate dehydrogenase (EC 1.5.1.12), encoded by HPIN_RS00275.

Genes: HPIN_RS06790, WP_000880010.1, 907238.3.867_18.peg, WP_001158595.1, HPIN_RS04855, 907238.3.1056_8.peg, 907238.3.827.peg, HPIN_RS00275

Subsystem: Glutamate metabolism